1659.4 (emmamglass/PATHGENN): Cyanoamino acid metabolism
Organism: Actinomyces israelii
3 reactions and 6 genes.
The model file names no subsystems; reactions are grouped by the subsystem or pathway that their identifiers have in BiGG, VMH, KEGG or MetaCyc, so a group may be only a fragment of its pathway.
The model names genes by KEGG entries, such as now:GBF35_11770. These are probably homologs, not this organism's own genes.

1. (R)-Prunasin beta-D-glucohydrolase, EC 3.2.1.118
   H2O + (R)-Prunasin ⇌ Mandelonitrile + ALPHA-D-GLUCOSE  (cytosol)
   Genes: now:GBF35_11770 or cceu:CBR64_09465 or tez:BKM78_05410 or noa:BKM31_32915 or air:NCTC12972_02077

2. amygdalin beta-glucosidase, EC 3.2.1.117
   (R)-Prunasin + ALPHA-D-GLUCOSE ⇌ (R)-Amygdalin + H2O  (cytosol)
   Genes: now:GBF35_11770 or cceu:CBR64_09465 or tez:BKM78_05410 or noa:BKM31_32915 or air:NCTC12972_02077

3. (5-Glutamyl)-peptide:amino-acid 5-glutamyltransferase, EC 2.3.2.2
   L-3-Cyanoalanine + L-Glutamate ⇌ gamma-Glutamyl-beta-cyanoalanine + H2O  (cytosol)
   Genes: hpaz:K756_11830